# Biosynthesis of amino acids - Permianibacter aggregans
KEGG pathway pagr01230
Organism: Permianibacter aggregans (Prokaryotes > Bacteria > other Gammaproteobacteria > Permianibacter)
The steps and any description are KEGG's general ones. This genome's genes are matched to them by orthology.
Class: Pathway map

This map presents a modular architecture of the biosynthesis pathways of twenty amino acids, which may be viewed as consisting of the core part and its extensions. The core part is the KEGG module for conversion of three-carbon compounds from glyceraldehyde-3P to pyruvate, together with the pathways around serine and glycine. This KEGG module is the most conserved one in the KEGG MODULE database and is found in almost all the completely sequenced genomes. The extensions are the pathways containing the reaction modules RM001, RM033, RM032, and RM002 for biosynthesis of branched-chain amino acids (left) and basic amino acids (bottom), and the pathways for biosynthesis of histidine and aromatic amino acids (top right). It is interesting to note that the so-called essential amino acids that cannot be synthesized in human and other organisms generally appear in these extensions. Furthermore, the bottom extension of basic amino acids appears to be most divergent containing multiple pathways for lysine biosynthesis and multiple gene sets for arginine biosynthesis.

## Valine/isoleucine biosynthesis, pyruvate => valine / 2-oxobutanoate => isoleucine (module M00019, complete in this genome)
Step 1: Pyruvate => (S)-2-Acetolactate. (S)-2-Acetolactate + CO2 <=> 2 Pyruvate (R00226, EC 2.2.1.6). Catalysed by acetolactate synthase I/II/III large subunit: E2H98_06115; acetolactate synthase II small subunit: ilvM (E2H98_06110).
Step 2: (S)-2-Acetolactate <=> 3-Hydroxy-3-methyl-2-oxobutanoic acid (R05071, EC 1.1.1.86). Catalysed by ketol-acid reductoisomerase: ilvC (E2H98_06120).
Step 3: 3-Hydroxy-3-methyl-2-oxobutanoic acid => (R)-2,3-Dihydroxy-3-methylbutanoate. (R)-2,3-Dihydroxy-3-methylbutanoate + NADP+ <=> 3-Hydroxy-3-methyl-2-oxobutanoic acid + NADPH + H+ (R04440, EC 1.1.1.86). Catalysed by ketol-acid reductoisomerase: ilvC.
Alternative to steps 2-3: (S)-2-Acetolactate => (R)-2,3-Dihydroxy-3-methylbutanoate. (R)-2,3-Dihydroxy-3-methylbutanoate + NADP+ <=> (S)-2-Acetolactate + NADPH + H+ (R04439, EC 1.1.1.86). Catalysed by ketol-acid reductoisomerase: ilvC.
Step 4: (R)-2,3-Dihydroxy-3-methylbutanoate => 3-Methyl-2-oxobutanoic acid. (R)-2,3-Dihydroxy-3-methylbutanoate <=> 3-Methyl-2-oxobutanoic acid + H2O (R04441, EC 4.2.1.9). Catalysed by dihydroxy-acid dehydratase: ilvD (E2H98_06095).
Step 5: 3-Methyl-2-oxobutanoic acid <=> L-Valine. L-Valine + 2-Oxoglutarate <=> 3-Methyl-2-oxobutanoic acid + L-Glutamate (R01214, EC 2.6.1.42). Catalysed by branched-chain amino acid aminotransferase: E2H98_06100.
Step 6: New starting compound: 2-Oxobutanoate => (S)-2-Aceto-2-hydroxybutanoate. Pyruvate + 2-Oxobutanoate <=> (S)-2-Aceto-2-hydroxybutanoate + CO2 (R08648, EC 2.2.1.6). Catalysed by acetolactate synthase I/II/III large subunit: E2H98_06115; acetolactate synthase II small subunit: ilvM.
Step 7: (S)-2-Aceto-2-hydroxybutanoate <=> (R)-3-Hydroxy-3-methyl-2-oxopentanoate (R05069, EC 1.1.1.86). Catalysed by ketol-acid reductoisomerase: ilvC.
Step 8: (R)-3-Hydroxy-3-methyl-2-oxopentanoate => (R)-2,3-Dihydroxy-3-methylpentanoate. (R)-2,3-Dihydroxy-3-methylpentanoate + NADP+ <=> (R)-3-Hydroxy-3-methyl-2-oxopentanoate + NADPH + H+ (R05068, EC 1.1.1.86). Catalysed by ketol-acid reductoisomerase: ilvC.
Step 9: (R)-2,3-Dihydroxy-3-methylpentanoate => (S)-3-Methyl-2-oxopentanoic acid. (R)-2,3-Dihydroxy-3-methylpentanoate <=> (S)-3-Methyl-2-oxopentanoic acid + H2O (R05070, EC 4.2.1.9). Catalysed by dihydroxy-acid dehydratase: ilvD.
Step 10: (S)-3-Methyl-2-oxopentanoic acid <=> L-Isoleucine. L-Isoleucine + 2-Oxoglutarate <=> (S)-3-Methyl-2-oxopentanoic acid + L-Glutamate (R02199, EC 2.6.1.42). Catalysed by branched-chain amino acid aminotransferase: E2H98_06100.

## Shikimate pathway, phosphoenolpyruvate + erythrose-4P => chorismate (module M00022, complete in this genome)
Step 1: Phosphoenolpyruvate + D-Erythrose 4-phosphate => 2-Dehydro-3-deoxy-D-arabino-heptonate 7-phosphate. Phosphoenolpyruvate + D-Erythrose 4-phosphate + H2O <=> 2-Dehydro-3-deoxy-D-arabino-heptonate 7-phosphate + Orthophosphate (R01826, EC 2.5.1.54). Catalysed by 3-deoxy-7-phosphoheptulonate synthase: E2H98_07540, E2H98_12870; 3-deoxy-7-phosphoheptulonate synthase: aroF (E2H98_16580).
Step 2: 2-Dehydro-3-deoxy-D-arabino-heptonate 7-phosphate => 3-Dehydroquinate. 2-Dehydro-3-deoxy-D-arabino-heptonate 7-phosphate <=> 3-Dehydroquinate + Orthophosphate (R03083, EC 4.2.3.4). Catalysed by 3-dehydroquinate synthase: aroB (E2H98_12495).
Step 3: 3-Dehydroquinate => 3-Dehydroshikimate. 3-Dehydroquinate <=> 3-Dehydroshikimate + H2O (R03084, EC 4.2.1.10). Catalysed by 3-dehydroquinate dehydratase II: aroQ (E2H98_11560).
Step 4: 3-Dehydroshikimate => Shikimate. Shikimate + NADP+ <=> 3-Dehydroshikimate + NADPH + H+ (R02413, EC 1.1.1.25). Catalysed by shikimate dehydrogenase: aroE (E2H98_10135).
Step 5: Shikimate => Shikimate 3-phosphate. ATP + Shikimate <=> ADP + Shikimate 3-phosphate (R02412, EC 2.7.1.71). Catalysed by shikimate kinase: aroK (E2H98_12490).
Step 6: Shikimate 3-phosphate => 5-O-(1-Carboxyvinyl)-3-phosphoshikimate. Phosphoenolpyruvate + Shikimate 3-phosphate <=> Orthophosphate + 5-O-(1-Carboxyvinyl)-3-phosphoshikimate (R03460, EC 2.5.1.19). Catalysed by 3-phosphoshikimate 1-carboxyvinyltransferase: aroA (E2H98_16665).
Step 7: 5-O-(1-Carboxyvinyl)-3-phosphoshikimate => Chorismate. 5-O-(1-Carboxyvinyl)-3-phosphoshikimate <=> Chorismate + Orthophosphate (R01714, EC 4.2.3.5). Catalysed by chorismate synthase: aroC (E2H98_16670).

## Tryptophan biosynthesis, chorismate => tryptophan (module M00023, complete in this genome)
Step 1: Chorismate => Anthranilate. Chorismate + Ammonia <=> Anthranilate + Pyruvate + H2O (R00985, EC 4.1.3.27). Catalysed by anthranilate synthase component I: E2H98_16585; anthranilate synthase component II: E2H98_16590. Alternatively: Chorismate + L-Glutamine <=> Anthranilate + Pyruvate + L-Glutamate (R00986, EC 4.1.3.27). Catalysed by anthranilate synthase component I: E2H98_16585; anthranilate synthase component II: E2H98_16590.
Step 2: Anthranilate => N-(5-Phospho-D-ribosyl)anthranilate. N-(5-Phospho-D-ribosyl)anthranilate + Diphosphate <=> Anthranilate + 5-Phospho-alpha-D-ribose 1-diphosphate (R01073, EC 2.4.2.18). Catalysed by anthranilate phosphoribosyltransferase: trpD (E2H98_16595).
Step 3: N-(5-Phospho-D-ribosyl)anthranilate <=> 1-(2-Carboxyphenylamino)-1-deoxy-D-ribulose 5-phosphate (R03509, EC 5.3.1.24). Catalysed by indole-3-glycerol phosphate synthase / phosphoribosylanthranilate isomerase: trpF (E2H98_16600).
Step 4: 1-(2-Carboxyphenylamino)-1-deoxy-D-ribulose 5-phosphate => Indoleglycerol phosphate. 1-(2-Carboxyphenylamino)-1-deoxy-D-ribulose 5-phosphate <=> Indoleglycerol phosphate + CO2 + H2O (R03508, EC 4.1.1.48). Catalysed by indole-3-glycerol phosphate synthase / phosphoribosylanthranilate isomerase: trpF.
Step 5: Indoleglycerol phosphate => L-Tryptophan. L-Serine + Indoleglycerol phosphate <=> L-Tryptophan + D-Glyceraldehyde 3-phosphate + H2O (R02722, EC 4.2.1.20). Catalysed by tryptophan synthase alpha chain: trpA (E2H98_16610); tryptophan synthase beta chain: trpB (E2H98_16605).

## Glycolysis, core module involving three-carbon compounds (module M00002, complete in this genome)
Step 1: Glycerone phosphate <=> D-Glyceraldehyde 3-phosphate. D-Glyceraldehyde 3-phosphate <=> Glycerone phosphate (R01015, EC 5.3.1.1). Catalysed by triosephosphate isomerase (TIM): E2H98_13220.
Step 2: D-Glyceraldehyde 3-phosphate <=> 3-Phospho-D-glyceroyl phosphate. D-Glyceraldehyde 3-phosphate + Orthophosphate + NAD+ <=> 3-Phospho-D-glyceroyl phosphate + NADH + H+ (R01061, EC 1.2.1.12). Catalysed by glyceraldehyde 3-phosphate dehydrogenase (phosphorylating): gap (E2H98_10375), gap (E2H98_11310).
Step 3: 3-Phospho-D-glyceroyl phosphate <=> 3-Phospho-D-glycerate. ATP + 3-Phospho-D-glycerate <=> ADP + 3-Phospho-D-glyceroyl phosphate (R01512, EC 2.7.2.3). Catalysed by phosphoglycerate kinase: E2H98_10380.
Step 4: 3-Phospho-D-glycerate <=> 2-Phospho-D-glycerate. 2-Phospho-D-glycerate <=> 3-Phospho-D-glycerate (R01518, EC 5.4.2.12). Catalysed by 2,3-bisphosphoglycerate-independent phosphoglycerate mutase: E2H98_10830.
Step 5: 2-Phospho-D-glycerate <=> Phosphoenolpyruvate. 2-Phospho-D-glycerate <=> Phosphoenolpyruvate + H2O (R00658, EC 4.2.1.11). Catalysed by enolase 1/2/3: E2H98_03740.
Step 6: Phosphoenolpyruvate => Pyruvate. ATP + Pyruvate <=> ADP + Phosphoenolpyruvate (R00200, EC 2.7.1.40). Catalysed by pyruvate kinase: pyk (E2H98_04485).

## Threonine biosynthesis, aspartate => homoserine => threonine (module M00018, complete in this genome)
Step 1: L-Aspartate => 4-Phospho-L-aspartate. ATP + L-Aspartate <=> ADP + 4-Phospho-L-aspartate (R00480, EC 2.7.2.4). Catalysed by aspartate kinase: E2H98_17765; bifunctional aspartokinase / homoserine dehydrogenase 1: thrA (E2H98_05040), E2H98_18580; bifunctional diaminopimelate decarboxylase / aspartate kinase: E2H98_18220.
Step 2: 4-Phospho-L-aspartate => L-Aspartate 4-semialdehyde. L-Aspartate 4-semialdehyde + Orthophosphate + NADP+ <=> 4-Phospho-L-aspartate + NADPH + H+ (R02291, EC 1.2.1.11). Catalysed by aspartate-semialdehyde dehydrogenase: E2H98_18230.
Step 3: L-Aspartate 4-semialdehyde => L-Homoserine. L-Homoserine + NAD+ <=> L-Aspartate 4-semialdehyde + NADH + H+ (R01773, EC 1.1.1.3). Catalysed by bifunctional aspartokinase / homoserine dehydrogenase 1: thrA, E2H98_18580. Alternatively: L-Homoserine + NADP+ <=> L-Aspartate 4-semialdehyde + NADPH + H+ (R01775, EC 1.1.1.3). Catalysed by bifunctional aspartokinase / homoserine dehydrogenase 1: thrA, E2H98_18580.
Step 4: L-Homoserine => O-Phospho-L-homoserine. ATP + L-Homoserine <=> ADP + O-Phospho-L-homoserine (R01771, EC 2.7.1.39). Catalysed by homoserine kinase: thrB (E2H98_05045).
Step 5: O-Phospho-L-homoserine => L-Threonine. O-Phospho-L-homoserine + H2O <=> L-Threonine + Orthophosphate (R01466, EC 4.2.3.1). Catalysed by threonine synthase: thrC (E2H98_05055).

## Serine biosynthesis, glycerate-3P => serine (module M00020, complete in this genome)
Step 1: 3-Phospho-D-glycerate <=> 3-Phosphonooxypyruvate. 3-Phospho-D-glycerate + NAD+ <=> 3-Phosphonooxypyruvate + NADH + H+ (R01513, EC 1.1.1.95). Catalysed by D-3-phosphoglycerate dehydrogenase / 2-oxoglutarate reductase: serA (E2H98_10445).
Step 2: 3-Phosphonooxypyruvate <=> O-Phospho-L-serine. O-Phospho-L-serine + 2-Oxoglutarate <=> 3-Phosphonooxypyruvate + L-Glutamate (R04173, EC 2.6.1.52). Catalysed by phosphoserine aminotransferase: serC (E2H98_17210).
Step 3: O-Phospho-L-serine => L-Serine. O-Phospho-L-serine + H2O <=> L-Serine + Orthophosphate (R00582, EC 3.1.3.3). Catalysed by phosphoserine phosphatase: serB (E2H98_13365).

## Citrate cycle, first carbon oxidation, oxaloacetate => 2-oxoglutarate (module M00010, complete in this genome)
Step 1: Oxaloacetate + Acetyl-CoA => Citrate. Citrate + CoA <=> Acetyl-CoA + H2O + Oxaloacetate (R00351, EC 2.3.3.1, 2.3.3.5). Catalysed by citrate synthase: E2H98_01635; 2-methylcitrate synthase: prpC (E2H98_00515).
Step 2: Citrate => Isocitrate. Citrate <=> cis-Aconitate + H2O (R01325, EC 4.2.1.3). Catalysed by aconitate hydratase A / 2-methylisocitrate dehydratase: acnA (E2H98_00615). Then: Isocitrate <=> cis-Aconitate + H2O (R01900, EC 4.2.1.3). Catalysed by aconitate hydratase A / 2-methylisocitrate dehydratase: acnA. Alternatively: Citrate <=> Isocitrate (R01324, EC 4.2.1.3). Catalysed by aconitate hydratase A / 2-methylisocitrate dehydratase: acnA.
Step 3: Isocitrate => 2-Oxoglutarate. Isocitrate + NADP+ <=> Oxalosuccinate + NADPH + H+ (R01899, EC 1.1.1.42). Catalysed by isocitrate dehydrogenase: E2H98_01980. Then: Oxalosuccinate <=> 2-Oxoglutarate + CO2 (R00268, EC 1.1.1.42). Catalysed by isocitrate dehydrogenase: E2H98_01980. Alternatively: Isocitrate + NADP+ <=> 2-Oxoglutarate + CO2 + NADPH + H+ (R00267, EC 1.1.1.42). Catalysed by isocitrate dehydrogenase: E2H98_01980.

## Proline biosynthesis, glutamate => proline (module M00015, complete in this genome)
Step 1: L-Glutamate => L-Glutamyl 5-phosphate. ATP + L-Glutamate <=> ADP + L-Glutamyl 5-phosphate (R00239, EC 2.7.2.11). Catalysed by glutamate 5-kinase: proB (E2H98_02290).
Step 2: L-Glutamyl 5-phosphate => L-Glutamate 5-semialdehyde. L-Glutamate 5-semialdehyde + Orthophosphate + NADP+ <=> L-Glutamyl 5-phosphate + NADPH + H+ (R03313, EC 1.2.1.41). Catalysed by glutamate-5-semialdehyde dehydrogenase: E2H98_02295.
Step 3: L-Glutamate 5-semialdehyde => (S)-1-Pyrroline-5-carboxylate. L-Glutamate 5-semialdehyde <=> (S)-1-Pyrroline-5-carboxylate + H2O (R03314). Non-enzymatic.
Step 4: (S)-1-Pyrroline-5-carboxylate => L-Proline. L-Proline + NADP+ <=> (S)-1-Pyrroline-5-carboxylate + NADPH + H+ (R01251, EC 1.5.1.2). Catalysed by pyrroline-5-carboxylate reductase: E2H98_08175.

## Arginine biosynthesis, ornithine => arginine (module M00844, complete in this genome)
Step 1: Carbamoyl phosphate + L-Ornithine => L-Citrulline. Carbamoyl phosphate + L-Ornithine <=> Orthophosphate + L-Citrulline (R01398, EC 2.1.3.3). Catalysed by ornithine carbamoyltransferase: argF (E2H98_01940).
Step 2: L-Citrulline + L-Aspartate => N-(L-Arginino)succinate. ATP + L-Citrulline + L-Aspartate <=> AMP + Diphosphate + N-(L-Arginino)succinate (R01954, EC 6.3.4.5). Catalysed by argininosuccinate synthase: E2H98_01935.
Step 3: N-(L-Arginino)succinate => L-Arginine + Fumarate. N-(L-Arginino)succinate <=> Fumarate + L-Arginine (R01086, EC 4.3.2.1). Catalysed by argininosuccinate lyase / amino-acid N-acetyltransferase: argH (E2H98_01930).

## Cysteine biosynthesis, serine => cysteine (module M00021, complete in this genome)
Step 1: L-Serine => O-Acetyl-L-serine. L-Serine + Acetyl-CoA <=> O-Acetyl-L-serine + CoA (R00586, EC 2.3.1.30). Catalysed by serine O-acetyltransferase: cysE (E2H98_02215).
Step 2: O-Acetyl-L-serine + Hydrogen sulfide => L-Cysteine. O-Acetyl-L-serine + Hydrogen sulfide <=> L-Cysteine + Acetate (R00897, EC 2.5.1.47). Catalysed by cysteine synthase: E2H98_04195, cysK (E2H98_09645).

## Cysteine biosynthesis, homocysteine + serine => cysteine (module M00338, complete in this genome)
Step 1: L-Serine + L-Homocysteine => L-Cystathionine. L-Serine + L-Homocysteine <=> L-Cystathionine + H2O (R01290, EC 4.2.1.22). Catalysed by cystathionine beta-synthase: E2H98_02035.
Step 2: L-Cystathionine => L-Cysteine. L-Cystathionine + H2O <=> L-Cysteine + Ammonia + 2-Oxobutanoate (R01001, EC 4.4.1.1). Catalysed by cystathionine gamma-lyase: E2H98_02025.

## Lysine biosynthesis, succinyl-DAP pathway, aspartate => lysine (module M00016, partly present)
Step 1: L-Aspartate => 4-Phospho-L-aspartate. Reaction R00480 (E2H98_17765, thrA, E2H98_18580, E2H98_18220), as in step 1 of module M00018.
Step 2: 4-Phospho-L-aspartate => L-Aspartate 4-semialdehyde. Reaction R02291 (E2H98_18230), as in step 2 of module M00018.
Step 3: L-Aspartate 4-semialdehyde => (2S,4S)-4-Hydroxy-2,3,4,5-tetrahydrodipicolinate. L-Aspartate 4-semialdehyde + Pyruvate <=> (2S,4S)-4-Hydroxy-2,3,4,5-tetrahydrodipicolinate + H2O (R10147, EC 4.3.3.7). Catalysed by 4-hydroxy-tetrahydrodipicolinate synthase: E2H98_18150.
Step 4: (2S,4S)-4-Hydroxy-2,3,4,5-tetrahydrodipicolinate => 2,3,4,5-Tetrahydrodipicolinate. 2,3,4,5-Tetrahydrodipicolinate + NAD+ + H2O <=> (2S,4S)-4-Hydroxy-2,3,4,5-tetrahydrodipicolinate + NADH + H+ (R04198, EC 1.17.1.8). Catalysed by 4-hydroxy-tetrahydrodipicolinate reductase: E2H98_13570. Alternatively: 2,3,4,5-Tetrahydrodipicolinate + NADP+ + H2O <=> (2S,4S)-4-Hydroxy-2,3,4,5-tetrahydrodipicolinate + NADPH + H+ (R04199, EC 1.17.1.8). Catalysed by 4-hydroxy-tetrahydrodipicolinate reductase: E2H98_13570.
Step 5: 2,3,4,5-Tetrahydrodipicolinate => N-Succinyl-2-L-amino-6-oxoheptanedioate. Succinyl-CoA + 2,3,4,5-Tetrahydrodipicolinate + H2O <=> CoA + N-Succinyl-2-L-amino-6-oxoheptanedioate (R04365, EC 2.3.1.117). Catalysed by 2,3,4,5-tetrahydropyridine-2,6-dicarboxylate N-succinyltransferase: dapD (E2H98_03335).
Step 6: N-Succinyl-2-L-amino-6-oxoheptanedioate => N-Succinyl-LL-2,6-diaminoheptanedioate. Reaction R04475. No gene is listed for this step.
Step 7: N-Succinyl-LL-2,6-diaminoheptanedioate => LL-2,6-Diaminoheptanedioate. N-Succinyl-LL-2,6-diaminoheptanedioate + H2O <=> Succinate + LL-2,6-Diaminoheptanedioate (R02734, EC 3.5.1.18). Catalysed by succinyl-diaminopimelate desuccinylase: dapE (E2H98_03345).
Step 8: LL-2,6-Diaminoheptanedioate <=> meso-2,6-Diaminoheptanedioate (R02735, EC 5.1.1.7). Catalysed by diaminopimelate epimerase: dapF (E2H98_09960).
Step 9: meso-2,6-Diaminoheptanedioate => L-Lysine. meso-2,6-Diaminoheptanedioate <=> L-Lysine + CO2 (R00451, EC 4.1.1.20). Catalysed by diaminopimelate decarboxylase: E2H98_05165; bifunctional diaminopimelate decarboxylase / aspartate kinase: E2H98_18220.

## Methionine biosynthesis, aspartate => homoserine => methionine (module M00017, partly present)
Step 1: L-Aspartate => 4-Phospho-L-aspartate. Reaction R00480 (E2H98_17765, thrA, E2H98_18580, E2H98_18220), as in step 1 of module M00018.
Step 2: 4-Phospho-L-aspartate => L-Aspartate 4-semialdehyde. Reaction R02291 (E2H98_18230), as in step 2 of module M00018.
Step 3: L-Aspartate 4-semialdehyde => L-Homoserine. Reaction R01773 (thrA, E2H98_18580), as in step 3 of module M00018. Alternatively: Reaction R01775 (thrA, E2H98_18580), as in step 3 of module M00018.
Step 4: L-Homoserine => O-Succinyl-L-homoserine. Succinyl-CoA + L-Homoserine <=> CoA + O-Succinyl-L-homoserine (R01777, EC 2.3.1.46). Catalysed by homoserine O-acetyltransferase/O-succinyltransferase: metX (E2H98_18585), E2H98_18760.
Step 5: O-Succinyl-L-homoserine => L-Cystathionine. O-Succinyl-L-homoserine + L-Cysteine <=> L-Cystathionine + Succinate (R03260, EC 2.5.1.48). Catalysed by cystathionine gamma-synthase: metB (E2H98_18575).
Step 6: From the product of step 3: L-Homoserine => O-Phospho-L-homoserine. Reaction R01771 (thrB), as in step 4 of module M00018.
Step 7: O-Phospho-L-homoserine => L-Cystathionine. Reaction R13363. No gene is listed for this step.
Step 8: L-Cystathionine => L-Homocysteine. Reaction R01286. No gene is listed for this step.
Step 9: L-Homocysteine => L-Methionine. 5-Methyltetrahydrofolate + L-Homocysteine <=> Tetrahydrofolate + L-Methionine (R00946, EC 2.1.1.13). Catalysed by 5-methyltetrahydrofolate--homocysteine methyltransferase: metH (E2H98_18515). Alternatively: 5-Methyltetrahydropteroyltri-L-glutamate + L-Homocysteine <=> Tetrahydropteroyltri-L-glutamate + L-Methionine (R04405, EC 2.1.1.14). Catalysed by 5-methyltetrahydropteroyltriglutamate--homocysteine methyltransferase: metE (E2H98_18545).

## Histidine biosynthesis, PRPP => histidine (module M00026, partly present)
Step 1: 5-Phospho-alpha-D-ribose 1-diphosphate => 1-(5-Phospho-D-ribosyl)-ATP. 1-(5-Phospho-D-ribosyl)-ATP + Diphosphate <=> ATP + 5-Phospho-alpha-D-ribose 1-diphosphate (R01071, EC 2.4.2.17). Catalysed by ATP phosphoribosyltransferase: E2H98_16660.
Step 2: 1-(5-Phospho-D-ribosyl)-ATP => Phosphoribosyl-AMP. Reaction R04035. No gene is listed for this step.
Step 3: Phosphoribosyl-AMP => 5-(5-Phospho-D-ribosylaminoformimino)-1-(5-phosphoribosyl)-imidazole-4-carboxamide. Reaction R04037. No gene is listed for this step.
Step 4: 5-(5-Phospho-D-ribosylaminoformimino)-1-(5-phosphoribosyl)-imidazole-4-carboxamide <=> N-(5'-Phospho-D-1'-ribulosylformimino)-5-amino-1-(5''-phospho-D-ribosyl)-4-imidazolecarboxamide (R04640, EC 5.3.1.16). Catalysed by phosphoribosylformimino-5-aminoimidazole carboxamide ribotide isomerase: E2H98_07430.
Step 5: N-(5'-Phospho-D-1'-ribulosylformimino)-5-amino-1-(5''-phospho-D-ribosyl)-4-imidazolecarboxamide => D-erythro-1-(Imidazol-4-yl)glycerol 3-phosphate. N-(5'-Phospho-D-1'-ribulosylformimino)-5-amino-1-(5''-phospho-D-ribosyl)-4-imidazolecarboxamide + L-Glutamine <=> D-erythro-1-(Imidazol-4-yl)glycerol 3-phosphate + 1-(5'-Phosphoribosyl)-5-amino-4-imidazolecarboxamide + L-Glutamate (R04558, EC 4.3.2.10). Catalysed by imidazole glycerol-phosphate synthase subunit HisF: hisF (E2H98_16640); imidazole glycerol-phosphate synthase subunit HisH: hisH (E2H98_16645).
Step 6: D-erythro-1-(Imidazol-4-yl)glycerol 3-phosphate => 3-(Imidazol-4-yl)-2-oxopropyl phosphate. D-erythro-1-(Imidazol-4-yl)glycerol 3-phosphate <=> 3-(Imidazol-4-yl)-2-oxopropyl phosphate + H2O (R03457, EC 4.2.1.19). Catalysed by imidazoleglycerol-phosphate dehydratase / histidinol-phosphatase: hisB (E2H98_16650).
Step 7: 3-(Imidazol-4-yl)-2-oxopropyl phosphate => L-Histidinol phosphate. L-Histidinol phosphate + 2-Oxoglutarate <=> 3-(Imidazol-4-yl)-2-oxopropyl phosphate + L-Glutamate (R03243, EC 2.6.1.9). Catalysed by histidinol-phosphate aminotransferase: E2H98_16655, E2H98_17215.
Step 8: L-Histidinol phosphate => L-Histidinol. L-Histidinol phosphate + H2O <=> L-Histidinol + Orthophosphate (R03013, EC 3.1.3.15). Catalysed by imidazoleglycerol-phosphate dehydratase / histidinol-phosphatase: hisB.
Step 9: L-Histidinol => L-Histidinal. L-Histidinol + NAD+ <=> L-Histidinal + NADH + H+ (R03012, EC 1.1.1.23). Catalysed by histidinol dehydrogenase: hisD (E2H98_16630).
Step 10: L-Histidinal => L-Histidine. L-Histidinal + H2O + NAD+ <=> L-Histidine + NADH + H+ (R01163, EC 1.1.1.23). Catalysed by histidinol dehydrogenase: hisD.

## Ornithine biosynthesis, glutamate => ornithine (module M00028, partly present)
Step 1: L-Glutamate => N-Acetyl-L-glutamate. Acetyl-CoA + L-Glutamate <=> CoA + N-Acetyl-L-glutamate (R00259, EC 2.3.1.1). Catalysed by argininosuccinate lyase / amino-acid N-acetyltransferase: argH; amino-acid N-acetyltransferase: E2H98_05200.
Step 2: N-Acetyl-L-glutamate => N-Acetyl-L-glutamate 5-phosphate. ATP + N-Acetyl-L-glutamate <=> ADP + N-Acetyl-L-glutamate 5-phosphate (R02649, EC 2.7.2.8). Catalysed by acetylglutamate kinase: argB (E2H98_01945).
Step 3: N-Acetyl-L-glutamate 5-phosphate => N-Acetyl-L-glutamate 5-semialdehyde. N-Acetyl-L-glutamate 5-semialdehyde + Orthophosphate + NADP+ <=> N-Acetyl-L-glutamate 5-phosphate + NADPH + H+ (R03443, EC 1.2.1.38). Catalysed by N-acetyl-gamma-glutamyl-phosphate reductase: argC (E2H98_01950).
Step 4: N-Acetyl-L-glutamate 5-semialdehyde => N-Acetylornithine. Reaction R02283. No gene is listed for this step.
Step 5: N-Acetylornithine => L-Ornithine. N-Acetylornithine + H2O <=> Acetate + L-Ornithine (R00669, EC 3.5.1.16). Catalysed by acetylornithine deacetylase: argE (E2H98_01960).

## Pentose phosphate pathway, non-oxidative phase, fructose-6P => ribose-5P (module M00007, partly present)
Step 1: D-Fructose 6-phosphate + D-Glyceraldehyde 3-phosphate <=> D-Erythrose 4-phosphate + D-Xylulose 5-phosphate (R01067, EC 2.2.1.1). Catalysed by transketolase: tkt (E2H98_10370).
Step 2: D-Erythrose 4-phosphate + D-Fructose 6-phosphate <=> Sedoheptulose 7-phosphate + D-Glyceraldehyde 3-phosphate. Reaction R08575. No gene is listed for this step.
Step 3: Sedoheptulose 7-phosphate + D-Glyceraldehyde 3-phosphate <=> D-Ribose 5-phosphate + D-Xylulose 5-phosphate (R01641, EC 2.2.1.1). Catalysed by transketolase: tkt.
Step 4: D-Xylulose 5-phosphate <=> D-Ribulose 5-phosphate. D-Ribulose 5-phosphate <=> D-Xylulose 5-phosphate (R01529, EC 5.1.3.1). Catalysed by ribulose-phosphate 3-epimerase: E2H98_05135.
Step 5: D-Ribulose 5-phosphate <=> D-Ribose 5-phosphate. D-Ribose 5-phosphate <=> D-Ribulose 5-phosphate (R01056, EC 5.3.1.6). Catalysed by ribose 5-phosphate isomerase A: rpiA (E2H98_11140).

## Tyrosine biosynthesis, chorismate => HPP => tyrosine (module M00025, partly present)
Step 1: Chorismate <=> Prephenate (R01715, EC 5.4.99.5). Catalysed by chorismate mutase / prephenate dehydratase: aroF (E2H98_13440).
Step 2: Prephenate => 3-(4-Hydroxyphenyl)pyruvate. Prephenate + NAD+ <=> 3-(4-Hydroxyphenyl)pyruvate + CO2 + NADH + H+ (R01728, EC 1.3.1.12). Catalysed by prephenate dehydrogenase: E2H98_08260.
Step 3: 3-(4-Hydroxyphenyl)pyruvate => L-Tyrosine. L-Tyrosine + 2-Oxoglutarate <=> 3-(4-Hydroxyphenyl)pyruvate + L-Glutamate (R00734, EC 2.6.1.1, 2.6.1.9). Catalysed by aspartate aminotransferase: E2H98_17390; aspartate aminotransferase: E2H98_00500; histidinol-phosphate aminotransferase: E2H98_16655, E2H98_17215.

## Isoleucine biosynthesis, pyruvate => 2-oxobutanoate (module M00535, partly present)
Step 1: Pyruvate => (R)-2-Methylmalate. Reaction R07399. No gene is listed for this step.
Step 2: (R)-2-Methylmalate => 2-Methylmaleate. (R)-2-Methylmalate <=> 2-Methylmaleate + H2O (R03896, EC 4.2.1.35). Catalysed by 3-isopropylmalate/(R)-2-methylmalate dehydratase large subunit: leuC (E2H98_17975); 3-isopropylmalate/(R)-2-methylmalate dehydratase small subunit: leuD (E2H98_17980).
Step 3: 2-Methylmaleate => D-erythro-3-Methylmalate. 2-Methylmaleate + H2O <=> D-erythro-3-Methylmalate (R03898, EC 4.2.1.35). Catalysed by 3-isopropylmalate/(R)-2-methylmalate dehydratase large subunit: leuC; 3-isopropylmalate/(R)-2-methylmalate dehydratase small subunit: leuD.
Step 4: D-erythro-3-Methylmalate => 2-Oxobutanoate. 2-Oxobutanoate + CO2 + NADH + H+ <=> D-erythro-3-Methylmalate + NAD+ (R00994, EC 1.1.1.85). Catalysed by 3-isopropylmalate dehydrogenase: leuB (E2H98_17985).

## Formaldehyde assimilation, ribulose monophosphate pathway (module M00345, partly present)
Step 1: D-Ribulose 5-phosphate + Formaldehyde <=> D-arabino-Hex-3-ulose 6-phosphate. Reaction R05338. No gene is listed for this step.
Step 2: D-arabino-Hex-3-ulose 6-phosphate <=> D-Fructose 6-phosphate. Reaction R05339. No gene is listed for this step.
Step 3: D-Fructose 6-phosphate <=> D-Fructose 1,6-bisphosphate. ATP + D-Fructose 6-phosphate <=> ADP + D-Fructose 1,6-bisphosphate (R00756, EC 2.7.1.11). Catalysed by ATP-dependent phosphofructokinase / diphosphate-dependent phosphofructokinase: E2H98_14595.
Step 4: D-Fructose 1,6-bisphosphate <=> D-Glyceraldehyde 3-phosphate. D-Fructose 1,6-bisphosphate <=> Glycerone phosphate + D-Glyceraldehyde 3-phosphate (R01068, EC 4.1.2.13). Catalysed by fructose-bisphosphate aldolase, class I: E2H98_18945; fructose-bisphosphate aldolase, class II: E2H98_10385.

## Further reactions
N-Acetyl-L-citrulline => L-Citrulline. N-Acetyl-L-citrulline + H2O <=> Acetate + L-Citrulline (R09107, EC 3.5.1.16). Catalysed by acetylornithine deacetylase: argE.
L-Methionine => S-Adenosyl-L-methionine. Orthophosphate + Diphosphate + S-Adenosyl-L-methionine <=> ATP + L-Methionine + H2O (R00177, EC 2.5.1.6). Catalysed by S-adenosylmethionine synthetase: E2H98_11505.
Prephenate => Phenylpyruvate. Prephenate <=> Phenylpyruvate + H2O + CO2 (R01373, EC 4.2.1.51). Catalysed by chorismate mutase / prephenate dehydratase: aroF.
Phenylpyruvate => L-Phenylalanine. L-Phenylalanine + 2-Oxoglutarate <=> Phenylpyruvate + L-Glutamate (R00694, EC 2.6.1.1, 2.6.1.9). Catalysed by aspartate aminotransferase: E2H98_17390; aspartate aminotransferase: E2H98_00500; histidinol-phosphate aminotransferase: E2H98_16655, E2H98_17215.
L-Arogenate => L-Phenylalanine. L-Arogenate <=> L-Phenylalanine + H2O + CO2 (R00691, EC 4.2.1.51). Catalysed by chorismate mutase / prephenate dehydratase: aroF.
D-Ribose 5-phosphate => 5-Phospho-alpha-D-ribose 1-diphosphate. ATP + D-Ribose 5-phosphate <=> AMP + 5-Phospho-alpha-D-ribose 1-diphosphate (R01049, EC 2.7.6.1). Catalysed by ribose-phosphate pyrophosphokinase: E2H98_00220, E2H98_14110.
Pyruvate => Oxaloacetate. ATP + Pyruvate + HCO3- <=> ADP + Orthophosphate + Oxaloacetate (R00344, EC 6.4.1.1). Catalysed by pyruvate carboxylase: E2H98_18765.
3-Methyl-2-oxobutanoic acid => alpha-Isopropylmalate. alpha-Isopropylmalate + CoA <=> Acetyl-CoA + 3-Methyl-2-oxobutanoic acid + H2O (R01213, EC 2.3.3.13). Catalysed by 2-isopropylmalate synthase: E2H98_06105, E2H98_16495.
alpha-Isopropylmalate => (2R,3S)-3-Isopropylmalate. (2R,3S)-3-Isopropylmalate <=> alpha-Isopropylmalate (R10170, EC 4.2.1.33). Catalysed by 3-isopropylmalate/(R)-2-methylmalate dehydratase large subunit: leuC; 3-isopropylmalate/(R)-2-methylmalate dehydratase small subunit: leuD.
(2R,3S)-3-Isopropylmalate => 4-Methyl-2-oxopentanoate. (2R,3S)-3-Isopropylmalate + NAD+ <=> 4-Methyl-2-oxopentanoate + CO2 + NADH + H+ (R10052, EC 1.1.1.85). Catalysed by 3-isopropylmalate dehydrogenase: leuB.
L-Aspartate <=> Oxaloacetate. L-Aspartate + 2-Oxoglutarate <=> Oxaloacetate + L-Glutamate (R00355, EC 2.6.1.1). Catalysed by aspartate aminotransferase: E2H98_17390; aspartate aminotransferase: E2H98_00500.
L-Aspartate => L-Asparagine. ATP + L-Aspartate + L-Glutamine + H2O <=> AMP + Diphosphate + L-Asparagine + L-Glutamate (R00578, EC 6.3.5.4). Catalysed by asparagine synthase (glutamine-hydrolysing): E2H98_07680, E2H98_08300, E2H98_10490, E2H98_10565.
L-Glutamate => L-Glutamine. ATP + L-Glutamate + Ammonia <=> ADP + Orthophosphate + L-Glutamine (R00253, EC 6.3.1.2). Catalysed by glutamine synthetase: E2H98_06300, E2H98_11905, E2H98_17480, E2H98_17490.
L-Glutamine => L-Glutamate. 2 L-Glutamate + NADP+ <=> L-Glutamine + 2-Oxoglutarate + NADPH + H+ (R00114, EC 1.4.1.13). Catalysed by glutamate synthase (NADPH) large chain: gltB (E2H98_16325); glutamate synthase (NADPH) small chain: E2H98_16330.
L-Threonine <=> Glycine. L-Threonine <=> Glycine + Acetaldehyde (R00751, EC 4.1.2.48). Catalysed by threonine aldolase: ltaE (E2H98_01000).
Glycine <=> L-Serine. 5,10-Methylenetetrahydrofolate + Glycine + H2O <=> Tetrahydrofolate + L-Serine (R00945, EC 2.1.2.1). Catalysed by glycine hydroxymethyltransferase: E2H98_05330.
L-Serine => Pyruvate. L-Serine <=> Pyruvate + Ammonia (R00220, EC 4.3.1.17). Catalysed by L-serine dehydratase: E2H98_00540.
(S)-1-Pyrroline-5-carboxylate => L-Proline. L-Proline + NAD+ <=> (S)-1-Pyrroline-5-carboxylate + NADH + H+ (R01248, EC 1.5.1.2). Catalysed by pyrroline-5-carboxylate reductase: E2H98_08175.
O-Phospho-L-serine => L-Cysteine. O-Phospho-L-serine + Hydrogen sulfide <=> L-Cysteine + Orthophosphate (R07274, EC 2.5.1.47). Catalysed by cysteine synthase: E2H98_04195, cysK.
L-Phenylalanine => L-Tyrosine. Tetrahydrobiopterin + L-Phenylalanine + Oxygen <=> Dihydrobiopterin + L-Tyrosine + H2O (R01795, EC 1.14.16.1). Catalysed by phenylalanine-4-hydroxylase: E2H98_04275.
L-Histidinol => L-Histidine. L-Histidinol + 2 NAD+ + H2O <=> L-Histidine + 2 NADH + 2 H+ (R01158, EC 1.1.1.23). Catalysed by histidinol dehydrogenase: hisD.
L-Leucine <=> 4-Methyl-2-oxopentanoate. L-Leucine + 2-Oxoglutarate <=> 4-Methyl-2-oxopentanoate + L-Glutamate (R01090, EC 2.6.1.42). Catalysed by branched-chain amino acid aminotransferase: E2H98_06100.

## Modules complete in this genome
Valine/isoleucine biosynthesis, pyruvate => valine / 2-oxobutanoate => isoleucine (M00019)
Serine biosynthesis, glycerate-3P => serine (M00020)
Cysteine biosynthesis, serine => cysteine (M00021)
Shikimate pathway, phosphoenolpyruvate + erythrose-4P => chorismate (M00022)
Tryptophan biosynthesis, chorismate => tryptophan (M00023)
Cysteine biosynthesis, homocysteine + serine => cysteine (M00338)
Citrate cycle, first carbon oxidation, oxaloacetate => 2-oxoglutarate (M00010)
Glycolysis, core module involving three-carbon compounds (M00002)
PRPP biosynthesis, ribose-5P => PRPP (M00005)
Proline biosynthesis, glutamate => proline (M00015)
Threonine biosynthesis, aspartate => homoserine => threonine (M00018)
Leucine biosynthesis, 2-oxoisovalerate => 2-oxoisocaproate (M00432)
Arginine biosynthesis, ornithine => arginine (M00844)
